complete metabolite info (LewisLabUCSD/celegans_reconciliation): amino sugar and nucleotide sugar metabolism, galactose degradation, Galactose metabolism
Organism: an organism or community that the file does not name
6 reactions and 3 genes.

- UDP-D-glucose [mitochondrion] ⇌ UDP-D-galactose [extracellular space]. UDP-glucose 4-epimerase (EC 5.1.3.2), encoded by gale-1. proteins: MONOMER909-4058
- Alpha-D-galactose 1-phosphate [cytosol] + UDP-D-glucose [mitochondrion] ⇌ Alpha-D-glucose 1-phosphate [cytosol] + UDP-D-galactose [extracellular space]. UDP-glucose--hexose-1-phosphate uridylyltransferase (EC 2.7.7.12), encoded by ZK1058.3. proteins: ZK1058.3
- UDP-D-glucose [nucleus] ⇌ UDP-D-galactose [cytosol]. UDP-glucose 4-epimerase (EC 5.1.3.2), encoded by gale-1. proteins: MONOMER909-4058
- Alpha-D-galactose 1-phosphate [nucleus] + UDP-D-glucose [nucleus] ⇌ Alpha-D-glucose 1-phosphate [cytosol] + UDP-D-galactose [cytosol]. UDP-glucose--hexose-1-phosphate uridylyltransferase (EC 2.7.7.12), encoded by ZK1058.3. proteins: ZK1058.3
- Alpha-D-galactose [mitochondrion] + ATP [extracellular space] → Alpha-D-galactose 1-phosphate [cytosol] + proton [cytosol] + ADP [extracellular space]. Galactokinase (EC 2.7.1.6), encoded by tag-96. proteins: M01D7.4
- Alpha-D-galactose [cytosol] + ATP [cytosol] → Alpha-D-galactose 1-phosphate [nucleus] + proton [mitochondrion] + ADP [nucleus]. Galactokinase (EC 2.7.1.6), encoded by tag-96. proteins: M01D7.4